AGORA2 Escherichia coli DEC4B: Aminobenzoate degradation
Organism: Escherichia coli DEC4B
4 reactions and 7 genes.

reaction | equation | compartment | EC | gene rule | PMID
4HBZCL: 4 hydroxybenzoate carboxy lyase phenol forming | 4-hydroxybenzoate + proton <=> Carbon dioxide + Phenol | cytosol | - | BC31_RS02570 | -
4NTPPH2: 4-Nitrophenyl phosphate phosphohydrolase | 4-nitrophenyl phosphate(2-) + Water => proton + hydrogenphosphate + 4-Hydroxynitrobenzene, p-Nitrophenol | cytosol | 3.1.3.1, 3.1.3.2, 3.1.3.41 | (BC31_RS24605 or WP_001301493.1) or (WP_000985542.1 or WP_000114286.1) | -
AAT: ATP:anthranilate N-adenylyltransferase | anthranilate + ATP <=> N-Adenylylanthranilate + Diphosphate | cytosol | - | BC31_RS25650 | -
BZAMAH: Acylamide aminohydrolase | Benzamide + Water => benzoate + Ammonium | cytosol | 3.5.1.4 | BC31_RS25430 | -